# Cardiolipin Biosynthesis CL(8:0/13:0/i-19:0/25:0) (SMP0307119)

Organism: Mus musculus
Category: Metabolite Pathway / Metabolic

## Summary
Cardiolipin (CL) is an important component of the inner mitochondrial membrane where it constitutes about 20% of the total lipid composition. It is essential for the optimal function of numerous enzymes that are involved in mitochondrial energy metabolism (Wikipedia). Cardiolipin biosynthesis occurs mainly in the mitochondria, but there also exists an alternative synthesis route for CDP-diacylglycerol that takes place in the endoplasmic reticulum. This second route may supplement this pathway. All membrane-localized enzymes are coloured dark green in the image. First, dihydroxyacetone phosphate (or glycerone phosphate) from glycolysis is used by the cytosolic enzyme glycerol-3-phosphate dehydrogenase [NAD(+)] to synthesize sn-glycerol 3-phosphate. Second, the mitochondrial outer membrane enzyme glycerol-3-phosphate acyltransferase esterifies an acyl-group to the sn-1 position of sn-glycerol 3-phosphate to form 1-acyl-sn-glycerol 3-phosphate (lysophosphatidic acid or LPA). Third, the enzyme 1-acyl-sn-glycerol-3-phosphate acyltransferase converts LPA into phosphatidic acid (PA or 1,2-diacyl-sn-glycerol 3-phosphate) by esterifying an acyl-group to the sn-2 position of the glycerol backbone. PA is then transferred to the inner mitochondrial membrane to continue cardiolipin synthesis. Fourth, magnesium-dependent phosphatidate cytidylyltransferase catalyzes the conversion of PA into CDP-diacylglycerol. Fifth, CDP-diacylglycerol--glycerol-3-phosphate 3-phosphatidyltransferase synthesizes phosphatidylglycerophosphate (PGP). Sixth, phosphatidylglycerophosphatase and protein-tyrosine phosphatase dephosphorylates PGP to form phosphatidylglycerol (PG). Last, cardiolipin synthase catalyzes the synthesis of cardiolipin by transferring a phosphatidyl group from a second CDP-diacylglycerol to PG. It requires a divalent metal cation cofactor.

## References
PMID 3027100, PMID 3755721, PMID 3015943, PMID 1721057, PMID 16682971, PMID 16141072